Pyrimidine metabolism in Ammonifex degensii KC4
Subsystem of KBase model GCF_000024605.1, a genome-scale metabolic model of Ammonifex degensii KC4. It holds 32 reactions and 26 genes.
The model file names no subsystems; reactions are grouped by the subsystem or pathway that their identifiers have in BiGG, VMH, KEGG or MetaCyc, so a group may be only a fragment of its pathway.

- ATP + CMP + H+ <-> ADP + CDP in the cytosol. ATP:CMP phosphotransferase (EC 2.7.4.14, 2.7.4.25), encoded by ADEG_RS05800.
- ATP + CDP <-> ADP + CTP in the cytosol. ATP:CDP phosphotransferase (EC 2.7.4.6), encoded by ADEG_RS10395.
- CTP + trdrd -> H2O + dCTP + trdox in the cytosol. 2'-Deoxyuridine 5'-triphosphate:oxydized-thioredoxin 2'-oxidoreductase (EC 1.17.4.2), encoded by ADEG_RS04540 and ADEG_RS07815.
- ATP + dCDP <-> ADP + dCTP in the cytosol. ATP:dCDP phosphotransferase (EC 2.7.4.6), encoded by ADEG_RS10395.
- NADPH + H+ + trdox <-> NADP + trdrd in the cytosol. NADPH:oxidized-thioredoxin oxidoreductase (EC 1.6.4.5, 1.8.1.9), encoded by ADEG_RS09690 and ADEG_RS09355.
- UTP + trdrd -> H2O + dUTP + trdox in the cytosol. 2'-Deoxyuridine 5'-triphosphate:oxydized-thioredoxin 2'-oxidoreductase (EC 1.17.4.2), encoded by ADEG_RS04540 and ADEG_RS07815.
- ATP + dUDP <-> ADP + dUTP in the cytosol. ATP:dUDP phosphotransferase (EC 2.7.4.6), encoded by ADEG_RS10395.
- H2O + dUTP -> PPi + 2 H+ + dUMP in the cytosol. dUTP nucleotidohydrolase (EC 3.6.1.19, 3.6.1.23), encoded by ADEG_RS08330.
- H2O + dUMP -> Phosphate + Deoxyuridine in the cytosol. 2'-Deoxyuridine 5'-monophosphate phosphohydrolase (EC 3.1.3.5), encoded by ADEG_RS03020.
- Phosphate + Deoxyuridine <-> Uracil + deoxyribose-1-phosphate in the cytosol. deoxyuridine:orthophosphate 2-deoxy-D-ribosyltransferase (EC 2.4.2.1, 2.4.2.23, 2.4.2.3), encoded by ADEG_RS05905 or ADEG_RS06660.
- Uracil + ribose-5-phosphate -> H2O + Pseudouridine 5'-phosphate in the cytosol. uracil hydro-lyase (adding D-ribose 5-phosphate;pseudouridine-5'-phosphate-forming) (EC 3.2.-.-, 4.2.1.70), encoded by (ADEG_RS07540 and ADEG_RS08365) or (ADEG_RS06530 and ADEG_RS08090).
- Uracil + PRPP -> PPi + H+ + UMP in the cytosol. UMP:diphosphate phospho-alpha-D-ribosyltransferase (EC 2.4.2.9), encoded by ADEG_RS01850.
- ATP + H+ + UMP -> ADP + UDP in the cytosol. ATP:UMP phosphotransferase (EC 2.7.4.14, 2.7.4.22, 2.7.4.4), no gene assigned.
- Phosphate + Uridine <-> Uracil + Ribose 1-phosphate in the cytosol. Uridine:phosphate alpha-D-ribosyltransferase (EC 2.4.2.2, 2.4.2.3), encoded by ADEG_RS06660.
- Phosphate + Cytidine <-> Cytosine + Ribose 1-phosphate in the cytosol. Cytidine:orthophosphate alpha-D-ribosyltransferase (EC 2.4.2.2), encoded by ADEG_RS06660.
- 5-10-Methylenetetrahydrofolate + dUMP + FADH2 -> FAD + H+ + Tetrahydrofolate + dTMP in the cytosol. 5,10-methylenetetrahydrofolate,NADPH:dUMP C-methyltransferase (EC 2.1.1.148), no gene assigned.
- ATP + H+ + dTMP <-> ADP + dTDP in the cytosol. ATP:dTMP phosphotransferase (EC 2.7.4.12, 2.7.4.13, 2.7.4.9), encoded by ADEG_RS10695.
- ATP + dTDP <-> ADP + TTP in the cytosol. ATP:dTDP phosphotransferase (EC 2.7.4.6), encoded by ADEG_RS10395.
- ATP + NH3 + UTP <-> ADP + Phosphate + CTP + 2 H+ in the cytosol. UTP:ammonia ligase(ADP-forming) (EC 6.3.4.2), encoded by ADEG_RS00235.
- ATP + H+ + dCMP <-> ADP + dCDP in the cytosol. ATP:dCMP phosphotransferase (EC 2.7.4.14, 2.7.4.25), encoded by ADEG_RS05800.
- H2O + H+ + dCMP -> NH3 + dUMP in the cytosol. dCMP aminohydrolase (EC 3.5.4.12), encoded by ADEG_RS00340.
- PRPP + Orotate -> PPi + H+ + Orotidylic acid in the cytosol. Orotidine-5'-phosphate:diphosphate phospho-alpha-D-ribosyl-transferase (EC 2.4.2.10), encoded by ADEG_RS01890.
- H+ + Orotidylic acid -> CO2 + UMP in the cytosol. orotidine-5'-phosphate carboxy-lyase (UMP-forming) (EC 4.1.1.23), encoded by ADEG_RS01885.
- H2O + S-Dihydroorotate <-> H+ + N-Carbamoyl-L-aspartate in the cytosol. (S)-Dihydroorotate amidohydrolase (EC 3.5.2.3), encoded by ADEG_RS01860.
- ITP + Cytidine <-> CMP + H+ + IDP in the cytosol. ITP:cytidine 5'-phosphotransferase (EC 2.7.1.48), encoded by ADEG_RS05800.
- H2O + UppppU -> UTP + H+ + UMP in the cytosol. P1,P4-bis(5'-uridyl)-tetraphosphate uridylohydrolase (EC 3.6.1.17), encoded by ADEG_RS09800.
- H2O + ATP + L-Glutamine + UTP -> ADP + Phosphate + L-Glutamate + CTP + 2 H+ in the cytosol. UTP:L-glutamine amido-ligase (ADP-forming) (EC 6.3.4.2), encoded by ADEG_RS00235.
- ATP + UDP <-> ADP + UTP in the cytosol. ATP:UDP phosphotransferase (EC 2.7.4.6), encoded by ADEG_RS10395.
- H2O + 2 ATP + L-Glutamine + H2CO3 -> 2 ADP + Phosphate + L-Glutamate + 2 H+ + Carbamoylphosphate in the cytosol. hydrogen-carbonate:L-glutamine amido-ligase (ADP-forming, carbamate-phosphorylating) (EC 6.3.5.5), encoded by ADEG_RS01870 and ADEG_RS01865.
- L-Aspartate + Carbamoylphosphate -> Phosphate + H+ + N-Carbamoyl-L-aspartate in the cytosol. Carbamoyl-phosphate:L-aspartate carbamoyltransferase (EC 2.1.3.2), encoded by ADEG_RS01855.
- H2O + H+ + Deoxycytidine -> NH3 + Deoxyuridine in the cytosol. Deoxycytidine aminohydrolase (EC 3.5.4.14, 3.5.4.5), encoded by ADEG_RS00675.
- H2O + H+ + Cytidine -> NH3 + Uridine in the cytosol. Cytidine aminohydrolase (EC 3.5.4.5), encoded by ADEG_RS00675.